Phenylalanine metabolism in Propionibacterium avidum 44067
Subsystem of AGORA 1.03 Propionibacterium avidum 44067, a genome-scale metabolic model of Propionibacterium avidum 44067. It holds 11 reactions and 11 genes.

1. 3-deoxy-D-arabino-heptulosonate 7-phosphate synthetase (DDPA), EC 2.5.1.54
   D-Erythrose 4-phosphate + H2O + Phosphoenolpyruvate -> 2-Dehydro-3-deoxy-D-arabino-heptonate 7-phosphate + phosphate  (cytosol)
   Genes: unknown genes and g.30858.CDS.1591

2. 3-dehydroquinate synthase (DHQS), EC 4.2.3.4
   2-Dehydro-3-deoxy-D-arabino-heptonate 7-phosphate -> 3-Dehydroquinate + phosphate  (cytosol)
   Genes: g.30858.CDS.1202

3. 3-dehydroquinate dehydratase, irreversible (DHQTi), EC 4.2.1.10
   3-Dehydroquinate -> 3-Dehydroshikimate + H2O  (cytosol)
   Genes: g.30858.CDS.360

4. shikimate dehydrogenase (SHK3Dr), EC 1.1.1.25, 1.1.1.282
   3-Dehydroshikimate + H+ + NADPH <-> NADP+ + Shikimate  (cytosol)
   Genes: g.30858.CDS.1355

5. shikimate kinase (SHKK), EC 2.7.1.71
   ATP + Shikimate -> ADP + H+ + Shikimate 5-phosphate  (cytosol)
   Genes: 1170318.3.peg.1040

6. 3-phosphoshikimate 1-carboxyvinyltransferase (PSCVT), EC 2.5.1.19
   Phosphoenolpyruvate + Shikimate 5-phosphate <-> 5-O-(1-Carboxyvinyl)-3-phosphoshikimate + phosphate  (cytosol)
   Genes: 1170318.3.peg.949

7. chorismate synthase (CHORS), EC 4.2.3.5
   5-O-(1-Carboxyvinyl)-3-phosphoshikimate -> chorismate + phosphate  (cytosol)
   Genes: 1170318.3.peg.1041

8. chorismate mutase (CHORM), EC 5.4.99.5
   chorismate -> Prephenate  (cytosol)
   Genes: 1170318.3.peg.433

9. L-arogenate:2-oxoglutarate aminotransferase (LARGNAT)
   L-Arogenate + Oxaloacetate <-> L-aspartate(1-) + Prephenate  (cytosol)
   Genes: 1170318.3.peg.1071 or 1170318.3.peg.2138

10. prephenate dehydratase (PPNDH), EC 4.2.1.51, 4.2.1.91
   H+ + Prephenate -> CO2 + H2O + keto-phenylpyruvate  (cytosol)
   Genes: 1170318.3.peg.2313

11. Phenylalanine Transaminase (PHETA1), EC 2.6.1.1, 2.6.1.5, 2.6.1.57
   2-Oxoglutarate + L-phenylalanine <-> L-glutamate(1-) + keto-phenylpyruvate  (cytosol)
   Genes: 1170318.3.peg.1071 or 1170318.3.peg.2138

Genes: 1170318.3.peg.433, 1170318.3.peg.1041, g.30858.CDS.1591, g.30858.CDS.1202, g.30858.CDS.360, 1170318.3.peg.1071, 1170318.3.peg.2138, 1170318.3.peg.2313, 1170318.3.peg.949, g.30858.CDS.1355, 1170318.3.peg.1040